A KEGG organism pathway
Organism: Faucicola osloensis (Prokaryotes > Bacteria > other Gammaproteobacteria > Faucicola) (part 1 of 2)
The steps and any description are KEGG's general ones. This genome's genes are matched to them by orthology.

Reaction sequence 1:
1) Oxaloacetate + Propanoyl-CoA <=> 2-Methylcitrate. 2-Methylcitrate + CoA <=> Propanoyl-CoA + Oxaloacetate + H2O (R00931, EC 2.3.3.5). Catalysed by 2-methylcitrate synthase: AXE82_02420.
2) 2-Methylcitrate <=> 2-Methyl-trans-aconitate. 2-Methylcitrate <=> 2-Methyl-trans-aconitate + H2O (R11263, EC 4.2.1.117). Catalysed by 2-methylcitrate dehydratase (2-methyl-trans-aconitate forming): AXE82_02425.
3) 2-Methyl-trans-aconitate <=> (Z)-But-2-ene-1,2,3-tricarboxylate (R11264, EC 5.3.3.-). Catalysed by 2-methylaconitate isomerase: AXE82_00940.
4) (Z)-But-2-ene-1,2,3-tricarboxylate <=> (2S,3R)-3-Hydroxybutane-1,2,3-tricarboxylate. (2S,3R)-3-Hydroxybutane-1,2,3-tricarboxylate <=> (Z)-But-2-ene-1,2,3-tricarboxylate + H2O (R04425, EC 4.2.1.99). Catalysed by aconitate hydratase 2 / 2-methylisocitrate dehydratase: AXE82_02100.
5) (2S,3R)-3-Hydroxybutane-1,2,3-tricarboxylate <=> Succinate. (2S,3R)-3-Hydroxybutane-1,2,3-tricarboxylate <=> Pyruvate + Succinate (R00409, EC 4.1.3.30). Catalysed by isocitrate/methylisocitrate lyase: AXE82_08995; methylisocitrate lyase: prpB (AXE82_02415).
6) Succinate <=> Fumarate. Quinone + Succinate <=> Hydroquinone + Fumarate (R02164, EC 1.3.5.1). Catalysed by succinate dehydrogenase flavoprotein subunit: AXE82_05635; succinate dehydrogenase iron-sulfur subunit: sdhB (AXE82_05630); succinate dehydrogenase cytochrome b subunit: AXE82_05645; succinate dehydrogenase membrane anchor subunit: AXE82_05640.
7) Fumarate <=> (S)-Malate. (S)-Malate <=> Fumarate + H2O (R01082, EC 4.2.1.2). Catalysed by fumarate hydratase, class I: AXE82_09815; fumarate hydratase, class II: AXE82_08035.
8) (S)-Malate <=> Oxaloacetate. (S)-Malate + NAD+ <=> Oxaloacetate + NADH + H+ (R00342, EC 1.1.1.37). Catalysed by malate dehydrogenase: AXE82_03975.

Reaction sequence 2:
1) D-Fructose 6-phosphate + D-Glyceraldehyde 3-phosphate <=> D-Erythrose 4-phosphate + D-Xylulose 5-phosphate (R01067, EC 2.2.1.1). Catalysed by transketolase: AXE82_00970.
2) D-Erythrose 4-phosphate + D-Fructose 6-phosphate <=> Sedoheptulose 7-phosphate + D-Glyceraldehyde 3-phosphate. Sedoheptulose 7-phosphate + D-Glyceraldehyde 3-phosphate <=> D-Erythrose 4-phosphate + D-Fructose 6-phosphate (R08575, EC 2.2.1.2). Catalysed by transaldolase: AXE82_01265.
3) Sedoheptulose 7-phosphate + D-Glyceraldehyde 3-phosphate <=> D-Ribose 5-phosphate + D-Xylulose 5-phosphate (R01641, EC 2.2.1.1). Catalysed by transketolase: AXE82_00970.
4) D-Xylulose 5-phosphate <=> D-Ribulose 5-phosphate. D-Ribulose 5-phosphate <=> D-Xylulose 5-phosphate (R01529, EC 5.1.3.1). Catalysed by ribulose-phosphate 3-epimerase: AXE82_10070.
5) D-Ribulose 5-phosphate <=> D-Ribose 5-phosphate. D-Ribose 5-phosphate <=> D-Ribulose 5-phosphate (R01056, EC 5.3.1.6). Catalysed by ribose 5-phosphate isomerase A: AXE82_00295.

Reaction sequence 3:
1) Acetyl-CoA <=> Acetyl phosphate. Acetyl-CoA + Orthophosphate <=> CoA + Acetyl phosphate (R00230, EC 2.3.1.8). Catalysed by phosphate acetyltransferase: AXE82_09390; phosphate acetyltransferase: AXE82_03775.
2) Acetyl phosphate <=> Acetate. ATP + Acetate <=> ADP + Acetyl phosphate (R00315, EC 2.7.2.1). Catalysed by acetate kinase: AXE82_03770, AXE82_09385.

Reaction sequence 4 (genes listed for only part of it):
1) CO2 + D-Ribulose 1,5-bisphosphate <=> 3-Phospho-D-glycerate. Reaction R00024. No gene is listed for this step.
2) 3-Phospho-D-glycerate <=> 3-Phospho-D-glyceroyl phosphate. ATP + 3-Phospho-D-glycerate <=> ADP + 3-Phospho-D-glyceroyl phosphate (R01512, EC 2.7.2.3). Catalysed by phosphoglycerate kinase: AXE82_01000.
3) 3-Phospho-D-glyceroyl phosphate <=> D-Glyceraldehyde 3-phosphate. D-Glyceraldehyde 3-phosphate + Orthophosphate + NAD+ <=> 3-Phospho-D-glyceroyl phosphate + NADH + H+ (R01061, EC 1.2.1.12). Catalysed by glyceraldehyde 3-phosphate dehydrogenase (phosphorylating): AXE82_00380, AXE82_02715.
4) D-Glyceraldehyde 3-phosphate <=> Glycerone phosphate (R01015, EC 5.3.1.1). Catalysed by triosephosphate isomerase (TIM): AXE82_05690.
5) D-Glyceraldehyde 3-phosphate + Glycerone phosphate <=> D-Fructose 1,6-bisphosphate. D-Fructose 1,6-bisphosphate <=> Glycerone phosphate + D-Glyceraldehyde 3-phosphate (R01068, EC 4.1.2.13). Catalysed by fructose-bisphosphate aldolase, class II: AXE82_01010.
6) D-Fructose 1,6-bisphosphate <=> D-Fructose 6-phosphate. D-Fructose 1,6-bisphosphate + H2O <=> D-Fructose 6-phosphate + Orthophosphate (R00762, EC 3.1.3.11). Catalysed by fructose-1,6-bisphosphatase I: AXE82_00555.
7) D-Fructose 6-phosphate + D-Glyceraldehyde 3-phosphate <=> D-Erythrose 4-phosphate + D-Xylulose 5-phosphate. Reaction R01067 (AXE82_00970), as in step 1 of reaction sequence 2.
8) D-Erythrose 4-phosphate + Glycerone phosphate <=> Sedoheptulose 1,7-bisphosphate. Sedoheptulose 1,7-bisphosphate <=> Glycerone phosphate + D-Erythrose 4-phosphate (R01829, EC 4.1.2.13). Catalysed by fructose-bisphosphate aldolase, class II: AXE82_01010.
9) From the product of step 7: D-Erythrose 4-phosphate + D-Fructose 6-phosphate <=> Sedoheptulose 7-phosphate + D-Glyceraldehyde 3-phosphate. Reaction R08575 (AXE82_01265), as in step 2 of reaction sequence 2.
10) From the product of step 8: Sedoheptulose 1,7-bisphosphate <=> Sedoheptulose 7-phosphate. Reaction R01845. No gene is listed for this step.
11) Sedoheptulose 7-phosphate + D-Glyceraldehyde 3-phosphate <=> D-Ribose 5-phosphate + D-Xylulose 5-phosphate. Reaction R01641 (AXE82_00970), as in step 3 of reaction sequence 2.
12) D-Ribose 5-phosphate <=> D-Ribulose 5-phosphate. Reaction R01056 (AXE82_00295), as in step 5 of reaction sequence 2.
13) From the product of step 11: D-Xylulose 5-phosphate <=> D-Ribulose 5-phosphate. Reaction R01529 (AXE82_10070), as in step 4 of reaction sequence 2.
14) D-Ribulose 5-phosphate <=> D-Ribulose 1,5-bisphosphate. Reaction R01523. No gene is listed for this step.

Reaction sequence 5 (genes listed for only part of it):
1) Acetyl-CoA <=> Pyruvate. Reaction R01196 or R10866. No gene is listed for this step.
2) Pyruvate <=> Phosphoenolpyruvate. ATP + Pyruvate + H2O <=> AMP + Phosphoenolpyruvate + Orthophosphate (R00199, EC 2.7.9.2). Catalysed by pyruvate, water dikinase: AXE82_01390.
3) Phosphoenolpyruvate <=> Oxaloacetate. Orthophosphate + Oxaloacetate <=> H2O + Phosphoenolpyruvate + CO2 (R00345, EC 4.1.1.31). Catalysed by phosphoenolpyruvate carboxylase: AXE82_00480.
4) Oxaloacetate <=> (S)-Malate. Reaction R00342 (AXE82_03975), as in step 8 of reaction sequence 1.
5) (S)-Malate <=> Fumarate. Reaction R01082 (AXE82_09815, AXE82_08035), as in step 7 of reaction sequence 1.
6) Fumarate <=> Succinate. Reaction R02164 (AXE82_05635, sdhB, AXE82_05645, AXE82_05640), as in step 6 of reaction sequence 1.
7) Succinate <=> Succinyl-CoA. ATP + Succinate + CoA <=> ADP + Orthophosphate + Succinyl-CoA (R00405, EC 6.2.1.5). Catalysed by succinyl-CoA synthetase alpha subunit: AXE82_05605; succinyl-CoA synthetase beta subunit: sucC (AXE82_05610).
8) Succinyl-CoA <=> 2-Oxoglutarate. Reaction R01197. No gene is listed for this step.
9) 2-Oxoglutarate <=> Isocitrate. Isocitrate + NADP+ <=> 2-Oxoglutarate + CO2 + NADPH + H+ (R00267, EC 1.1.1.42). Catalysed by isocitrate dehydrogenase: AXE82_02625.
10) Isocitrate <=> cis-Aconitate. Isocitrate <=> cis-Aconitate + H2O (R01900, EC 4.2.1.3). Catalysed by aconitate hydratase 2 / 2-methylisocitrate dehydratase: AXE82_02100.
11) cis-Aconitate <=> Citrate. Citrate <=> cis-Aconitate + H2O (R01325, EC 4.2.1.3). Catalysed by aconitate hydratase 2 / 2-methylisocitrate dehydratase: AXE82_02100.
12) Citrate <=> (3S)-Citryl-CoA. Reaction R01322. No gene is listed for this step.
13) (3S)-Citryl-CoA <=> Oxaloacetate + Acetyl-CoA. Reaction R00354. No gene is listed for this step.

Reaction sequence 6 (genes listed for only part of it):
1) beta-D-Glucose 6-phosphate <=> D-Glucono-1,5-lactone 6-phosphate. Reaction R02736 or R10907. No gene is listed for this step.
2) D-Glucono-1,5-lactone 6-phosphate <=> 6-Phospho-D-gluconate. Reaction R02035. No gene is listed for this step.
3) 6-Phospho-D-gluconate <=> D-Ribulose 5-phosphate. Reaction R01528 or R10221. No gene is listed for this step.
4) D-Ribulose 5-phosphate <=> D-Xylulose 5-phosphate. Reaction R01529 (AXE82_10070), as in step 4 of reaction sequence 2.
5) From the product of step 3: D-Ribulose 5-phosphate <=> D-Ribose 5-phosphate. Reaction R01056 (AXE82_00295), as in step 5 of reaction sequence 2.
6) D-Ribose 5-phosphate + D-Xylulose 5-phosphate <=> Sedoheptulose 7-phosphate + D-Glyceraldehyde 3-phosphate. Reaction R01641 (AXE82_00970), as in step 3 of reaction sequence 2.
7) Sedoheptulose 7-phosphate + D-Glyceraldehyde 3-phosphate <=> D-Erythrose 4-phosphate + D-Fructose 6-phosphate. Reaction R08575 (AXE82_01265), as in step 2 of reaction sequence 2.
8) D-Erythrose 4-phosphate + D-Xylulose 5-phosphate <=> D-Fructose 6-phosphate + D-Glyceraldehyde 3-phosphate. Reaction R01067 (AXE82_00970), as in step 1 of reaction sequence 2.
9) D-Fructose 6-phosphate <=> alpha-D-Glucose 6-phosphate. alpha-D-Glucose 6-phosphate <=> D-Fructose 6-phosphate (R13199, EC 5.3.1.9). Catalysed by glucose-6-phosphate isomerase: AXE82_05595.
10) alpha-D-Glucose 6-phosphate <=> beta-D-Glucose 6-phosphate (R02739, EC 5.3.1.9). Catalysed by glucose-6-phosphate isomerase: AXE82_05595.

Reaction sequence 7 (genes listed for only part of it):
1) Glycine <=> L-Serine. 5,10-Methylenetetrahydrofolate + Glycine + H2O <=> Tetrahydrofolate + L-Serine (R00945, EC 2.1.2.1). Catalysed by glycine hydroxymethyltransferase: glyA (AXE82_05925).
2) L-Serine <=> Hydroxypyruvate. Reaction R00588. No gene is listed for this step.
3) Hydroxypyruvate <=> D-Glycerate. D-Glycerate + NAD+ <=> Hydroxypyruvate + NADH + H+ (R01388, EC 1.1.1.29). Catalysed by glycerate dehydrogenase: AXE82_07485.
4) D-Glycerate <=> 2-Phospho-D-glycerate. Reaction R08572. No gene is listed for this step.
5) 2-Phospho-D-glycerate <=> Phosphoenolpyruvate. 2-Phospho-D-glycerate <=> Phosphoenolpyruvate + H2O (R00658, EC 4.2.1.11). Catalysed by enolase 1/2/3: eno (AXE82_08885).
6) Phosphoenolpyruvate <=> Oxaloacetate. Reaction R00345 (AXE82_00480), as in step 3 of reaction sequence 5.
7) Oxaloacetate <=> (S)-Malate. Reaction R00342 (AXE82_03975), as in step 8 of reaction sequence 1.
8) (S)-Malate <=> L-Malyl-CoA. Reaction R01256. No gene is listed for this step.
9) L-Malyl-CoA <=> Glyoxylate. Reaction R00473. No gene is listed for this step.
10) Glyoxylate <=> Glycine. Reaction R00588. No gene is listed for this step.

Reaction sequence 8 (genes listed for only part of it):
1) L-Aspartate <=> 4-Phospho-L-aspartate. ATP + L-Aspartate <=> ADP + 4-Phospho-L-aspartate (R00480, EC 2.7.2.4). Catalysed by aspartate kinase: AXE82_02575.
2) 4-Phospho-L-aspartate <=> L-Aspartate 4-semialdehyde. L-Aspartate 4-semialdehyde + Orthophosphate + NADP+ <=> 4-Phospho-L-aspartate + NADPH + H+ (R02291, EC 1.2.1.11). Catalysed by aspartate-semialdehyde dehydrogenase: AXE82_10060.
3) L-Aspartate 4-semialdehyde <=> L-2,4-Diaminobutanoate. L-Glutamate + L-Aspartate 4-semialdehyde <=> 2-Oxoglutarate + L-2,4-Diaminobutanoate (R06977, EC 2.6.1.76). Catalysed by diaminobutyrate-2-oxoglutarate transaminase: AXE82_06625.
4) L-2,4-Diaminobutanoate <=> N(gamma)-Acetyldiaminobutyrate. Reaction R06978. No gene is listed for this step.
5) N(gamma)-Acetyldiaminobutyrate <=> Ectoine. Reaction R06979. No gene is listed for this step.

Reaction sequence 9:
1) Nitrate <=> Nitrite. Nitrite + Acceptor + H2O <=> Nitrate + Reduced acceptor (R00798, EC 1.7.99.-). Catalysed by assimilatory nitrate reductase catalytic subunit: AXE82_09235.
2) Nitrite <=> Ammonia. Ammonia + 3 NAD+ + 2 H2O <=> Nitrite + 3 NADH + 3 H+ (R00787, EC 1.7.1.15, 1.7.1.4). Catalysed by nitrite reductase (NADH) large subunit: AXE82_09215; nitrite reductase (NADH) small subunit: nirD (AXE82_09210); nitrite reductase [NAD(P)H] large subunit: AXE82_09230. Alternatively: Ammonia + 3 NADP+ + 2 H2O <=> Nitrite + 3 NADPH + 3 H+ (R00789, EC 1.7.1.4). Catalysed by nitrite reductase [NAD(P)H] large subunit: AXE82_09230.

Further reactions:
  Acetyl-CoA <=> Malonyl-CoA. ATP + Acetyl-CoA + HCO3- <=> ADP + Orthophosphate + Malonyl-CoA (R00742, EC 6.4.1.2). Catalysed by acetyl-CoA carboxylase, biotin carboxylase subunit: AXE82_01020; acetyl-CoA carboxylase carboxyl transferase subunit alpha: AXE82_05135; acetyl-CoA carboxylase carboxyl transferase subunit beta: AXE82_09525; acetyl-CoA carboxylase biotin carboxyl carrier protein: AXE82_01025.
  3-Hydroxypropionyl-CoA <=> Propenoyl-CoA. 3-Hydroxypropionyl-CoA <=> Propenoyl-CoA + H2O (R03045, EC 4.2.1.17). Catalysed by 3-hydroxyacyl-CoA dehydrogenase / enoyl-CoA hydratase / 3-hydroxybutyryl-CoA epimerase: AXE82_04785; 3-hydroxyacyl-CoA dehydrogenase / enoyl-CoA hydratase / 3-hydroxybutyryl-CoA epimerase / enoyl-CoA isomerase: fadB (AXE82_04480).
  Crotonoyl-CoA <=> (S)-3-Hydroxybutanoyl-CoA. (S)-3-Hydroxybutanoyl-CoA <=> Crotonoyl-CoA + H2O (R03026, EC 4.2.1.17). Catalysed by 3-hydroxyacyl-CoA dehydrogenase / enoyl-CoA hydratase / 3-hydroxybutyryl-CoA epimerase: AXE82_04785; 3-hydroxyacyl-CoA dehydrogenase / enoyl-CoA hydratase / 3-hydroxybutyryl-CoA epimerase / enoyl-CoA isomerase: fadB.
  (S)-3-Hydroxybutanoyl-CoA <=> Acetoacetyl-CoA. (S)-3-Hydroxybutanoyl-CoA + NAD+ <=> Acetoacetyl-CoA + NADH + H+ (R01975, EC 1.1.1.35). Catalysed by 3-hydroxyacyl-CoA dehydrogenase: AXE82_09430; 3-hydroxyacyl-CoA dehydrogenase / enoyl-CoA hydratase / 3-hydroxybutyryl-CoA epimerase: AXE82_04785; 3-hydroxyacyl-CoA dehydrogenase / enoyl-CoA hydratase / 3-hydroxybutyryl-CoA epimerase / enoyl-CoA isomerase: fadB.
  Acetoacetyl-CoA <=> Acetyl-CoA. 2 Acetyl-CoA <=> CoA + Acetoacetyl-CoA (R00238, EC 2.3.1.16, 2.3.1.9). Catalysed by acetyl-CoA C-acetyltransferase: AXE82_02005, AXE82_04445, AXE82_04780; acetyl-CoA acyltransferase: fadA (AXE82_04475).
  Acetoacetyl-CoA <=> (R)-3-Hydroxybutanoyl-CoA. (R)-3-Hydroxybutanoyl-CoA + NADP+ <=> Acetoacetyl-CoA + NADPH + H+ (R01977, EC 1.1.1.36). Catalysed by acetoacetyl-CoA reductase: AXE82_00300.
  (R)-3-Hydroxybutanoyl-CoA <=> Crotonoyl-CoA. (R)-3-Hydroxybutanoyl-CoA <=> Crotonoyl-CoA + H2O (R03027, EC 4.2.1.55). Catalysed by 3-hydroxybutyryl-CoA dehydratase: AXE82_02600.
  Oxaloacetate + Acetyl-CoA <=> Citrate. Citrate + CoA <=> Acetyl-CoA + H2O + Oxaloacetate (R00351, EC 2.3.3.1, 2.3.3.5). Catalysed by citrate synthase: gltA (AXE82_05650); 2-methylcitrate synthase: AXE82_02420.
  Isocitrate <=> Oxalosuccinate. Isocitrate + NADP+ <=> Oxalosuccinate + NADPH + H+ (R01899, EC 1.1.1.42). Catalysed by isocitrate dehydrogenase: AXE82_02625.
  Oxalosuccinate <=> 2-Oxoglutarate. Oxalosuccinate <=> 2-Oxoglutarate + CO2 (R00268, EC 1.1.1.42). Catalysed by isocitrate dehydrogenase: AXE82_02625.
  2-Oxoglutarate <=> L-Glutamate. L-Glutamate + NADP+ + H2O <=> 2-Oxoglutarate + Ammonia + NADPH + H+ (R00248, EC 1.4.1.13, 1.4.1.4). Catalysed by glutamate dehydrogenase (NADP+): AXE82_07325; glutamate synthase (NADPH) large chain: gltB (AXE82_09640); glutamate synthase (NADPH) small chain: AXE82_09645.
  5-Oxopentanoate <=> Glutarate. 5-Oxopentanoate + NAD+ + H2O <=> Glutarate + NADH + H+ (R02401, EC 1.2.1.20). Catalysed by succinate-semialdehyde dehydrogenase / glutarate-semialdehyde dehydrogenase: gabD (AXE82_10620).
  2-(1,2-Epoxy-1,2-dihydrophenyl)acetyl-CoA <=> 2-Oxepin-2(3H)-ylideneacetyl-CoA (R09837, EC 5.3.3.18). Catalysed by 2-(1,2-epoxy-1,2-dihydrophenyl)acetyl-CoA isomerase: AXE82_06440.
  3-Oxo-5,6-dehydrosuberyl-CoA <=> 5-Carboxy-2-pentenoyl-CoA. 3-Oxo-5,6-dehydrosuberyl-CoA + CoA <=> 5-Carboxy-2-pentenoyl-CoA + Acetyl-CoA (R09839, EC 2.3.1.223). Catalysed by 2-(1,2-epoxy-1,2-dihydrophenyl)acetyl-CoA isomerase: AXE82_06440.
  5-Carboxy-2-pentenoyl-CoA <=> (3S)-3-Hydroxyadipyl-CoA. 5-Carboxy-2-pentenoyl-CoA + H2O <=> (3S)-3-Hydroxyadipyl-CoA (R06942, EC 4.2.1.17). Catalysed by 3-hydroxyacyl-CoA dehydrogenase / enoyl-CoA hydratase / 3-hydroxybutyryl-CoA epimerase: AXE82_04785; 3-hydroxyacyl-CoA dehydrogenase / enoyl-CoA hydratase / 3-hydroxybutyryl-CoA epimerase / enoyl-CoA isomerase: fadB.
  (3S)-3-Hydroxyadipyl-CoA <=> 3-Oxoadipyl-CoA. (3S)-3-Hydroxyadipyl-CoA + NAD+ <=> 3-Oxoadipyl-CoA + NADH + H+ (R06941, EC 1.1.1.157, 1.1.1.35). Catalysed by 3-hydroxyacyl-CoA dehydrogenase: AXE82_09430; 3-hydroxybutyryl-CoA dehydrogenase: AXE82_09430, AXE82_04700; 3-hydroxyacyl-CoA dehydrogenase / enoyl-CoA hydratase / 3-hydroxybutyryl-CoA epimerase: AXE82_04785; 3-hydroxyacyl-CoA dehydrogenase / enoyl-CoA hydratase / 3-hydroxybutyryl-CoA epimerase / enoyl-CoA isomerase: fadB.
  3-Oxoadipyl-CoA <=> Succinyl-CoA. Succinyl-CoA + Acetyl-CoA <=> CoA + 3-Oxoadipyl-CoA (R00829, EC 2.3.1.16). Catalysed by acetyl-CoA acyltransferase: fadA.
  Acetate <=> Acetyl-CoA. ATP + Acetate + CoA <=> AMP + Diphosphate + Acetyl-CoA (R00235, EC 6.2.1.1). Catalysed by acetyl-CoA synthetase: AXE82_08305.
  10-Formyltetrahydrofolate <=> 5,10-Methenyltetrahydrofolate. 5,10-Methenyltetrahydrofolate + H2O <=> 10-Formyltetrahydrofolate + H+ (R01655, EC 3.5.4.9). Catalysed by methylenetetrahydrofolate dehydrogenase (NADP+) / methenyltetrahydrofolate cyclohydrolase: AXE82_02800.
  5,10-Methenyltetrahydrofolate <=> 5,10-Methylenetetrahydrofolate. 5,10-Methylenetetrahydrofolate + NADP+ <=> 5,10-Methenyltetrahydrofolate + NADPH (R01220, EC 1.5.1.5). Catalysed by methylenetetrahydrofolate dehydrogenase (NADP+) / methenyltetrahydrofolate cyclohydrolase: AXE82_02800.
  5,10-Methylenetetrahydrofolate <=> 5-Methyltetrahydrofolate. 5-Methyltetrahydrofolate + NAD+ <=> 5,10-Methylenetetrahydrofolate + NADH + H+ (R07168, EC 1.5.1.54). Catalysed by methylenetetrahydrofolate reductase (NADH): AXE82_00070.
  (2R)-3-Sulfolactate <=> 3-Sulfopyruvate. (2R)-3-Sulfolactate + NAD+ <=> 3-Sulfopyruvate + NADH + H+ (R07136, EC 1.1.1.37). Catalysed by malate dehydrogenase: AXE82_03975.
  5-Carboxymethyl-2-hydroxymuconate <=> 5-Carboxy-2-oxohept-3-enedioate (R04379, EC 5.3.3.10). Catalysed by 5-carboxymethyl-2-hydroxymuconate isomerase: AXE82_04485.
  3-Oxopropanoate <=> Acetyl-CoA. 3-Oxopropanoate + CoA + NAD+ <=> Acetyl-CoA + CO2 + NADH + H+ (R00705, EC 1.2.1.18, 1.2.1.27). Catalysed by malonate-semialdehyde dehydrogenase (acetylating) / methylmalonate-semialdehyde dehydrogenase: AXE82_00495, AXE82_11580.
  3-Oxopropanoate <=> Acetyl-CoA. 3-Oxopropanoate + CoA + NADP+ <=> Acetyl-CoA + CO2 + NADPH + H+ (R00706, EC 1.2.1.18). Catalysed by malonate-semialdehyde dehydrogenase (acetylating) / methylmalonate-semialdehyde dehydrogenase: AXE82_00495, AXE82_11580.
  (S)-Malate <=> Pyruvate + CO2. (S)-Malate + NADP+ <=> Pyruvate + CO2 + NADPH + H+ (R00216, EC 1.1.1.40). Catalysed by malate dehydrogenase (oxaloacetate-decarboxylating)(NADP+): AXE82_01040.
  Sulfate <=> Adenylyl sulfate. ATP + Sulfate <=> Diphosphate + Adenylyl sulfate (R00529, EC 2.7.7.4). Catalysed by sulfate adenylyltransferase: sat (AXE82_01665).
  3'-Phosphoadenylyl sulfate <=> Sulfite. Thioredoxin + 3'-Phosphoadenylyl sulfate <=> Thioredoxin disulfide + Sulfite + Adenosine 3',5'-bisphosphate (R02021, EC 1.8.4.8). Catalysed by phosphoadenosine phosphosulfate reductase: AXE82_01650.
  Sulfite <=> Hydrogen sulfide. Hydrogen sulfide + 3 NADP+ + 3 H2O <=> Sulfite + 3 NADPH + 3 H+ (R00858, EC 1.8.1.2). Catalysed by sulfite reductase (NADPH) hemoprotein beta-component: AXE82_01660.
  3-(Methylthio)propanoyl-CoA <=> 3-(Methylthio)acryloyl-CoA. 3-(Methylthio)propanoyl-CoA + Acceptor <=> 3-(Methylthio)acryloyl-CoA + Reduced acceptor (R11130, EC 1.3.99.41). Catalysed by 3-(methylsulfanyl)propanoyl-CoA dehydrogenase: AXE82_00015, AXE82_00020, AXE82_05075.
  Acetaldehyde <=> Acetate. Acetaldehyde + NADP+ + H2O <=> Acetate + NADPH + H+ (R00711, EC 1.2.1.-). Catalysed by aldehyde dehydrogenase: AXE82_00045.

This pathway is Microbial metabolism in diverse environments - Faucicola osloensis.
KEGG pathway mos01120
Class: Pathway map
